Ubiquinone and other terpenoid-quinone biosynthesis in an organism or community that the file does not name
Subsystem of Sphingomonas_sp_MAG_02_testmultiplegenomes (TheMEMOLab/SalmonMicrobialGenomeAtlas_SMGA), a genome-scale metabolic model of an organism or community that the file does not name. It holds 18 reactions and 4 genes.

1. oxidoreductase (2OMMBOX)
   2-Octaprenyl-3-methyl-6-methoxy-1,4-benzoquinone + NADPH + O2 => H2O + NADP+ + 2-Octaprenyl-3-methyl-5-hydroxy-6-methoxy-1,4-benzoquinone  (cytosol)
   Genes: Sphingomonas_sp._MAG_02__testmultiplegenomes.RAST.CDS.3381

2. 3-demethylubiquinone-9 3-o-methyltransferase (DMQMT2)
   S-Adenosyl-L-methionine + 2-Octaprenyl-3-methyl-5-hydroxy-6-methoxy-1,4-benzoquinone <=> S-Adenosyl-L-homocysteine + Ubiquinone-8  (cytosol)
   Genes: Sphingomonas_sp._MAG_02__testmultiplegenomes.RAST.CDS.2120 or Sphingomonas_sp._MAG_02__testmultiplegenomes.RAST.CDS.2120

3. Hydroxybenzoate octaprenyltransferase (HBZOPT), EC 2.5.1.39
   4-hydroxybenzoate + all-trans-Octaprenyl diphosphate => 3-Octaprenyl-4-hydroxybenzoate + Diphosphate  (cytosol)
   Genes: Sphingomonas_sp._MAG_02__testmultiplegenomes.RAST.CDS.2373

4. Octaprenyl-hydroxybenzoate decarboxylase (OPHBDC), EC 4.1.1.98
   3-Octaprenyl-4-hydroxybenzoate + H+ => 2-Octaprenylphenol + CO2  (cytosol)

5. 2-Octaprenylphenol hydroxylase (anaerobic) (OPHHX3)
   2-Octaprenylphenol + 2 ATP + 3 H2O + NAD+ => 2-Octaprenyl-6-hydroxyphenol + 2 ADP + 3 H+ + NADH + 2 phosphate  (cytosol)

6. 2-octaprenyl-6-hydroxyphenol methylase (OHPHM), EC 2.1.1.222
   2-Octaprenyl-6-hydroxyphenol + S-Adenosyl-L-methionine => 2-Octaprenyl-6-methoxyphenol + S-Adenosyl-L-homocysteine + H+  (cytosol)
   Genes: Sphingomonas_sp._MAG_02__testmultiplegenomes.RAST.CDS.2120 or Sphingomonas_sp._MAG_02__testmultiplegenomes.RAST.CDS.2120

7. 2-octaprenyl-6-methoxyphenol hydroxylase (2OMPHH)
   2-Octaprenyl-6-methoxyphenol + O2 => 2-Octaprenyl-6-methoxy-1,4-benzoquinone + H2O  (cytosol)
   Genes: Sphingomonas_sp._MAG_02__testmultiplegenomes.RAST.CDS.3381

8. 2-octaprenyl-6-methoxyphenol hydroxylase (anaerobic) (OMPHHX3)
   2-Octaprenyl-6-methoxyphenol + 2 ATP + 3 H2O + NAD+ => 2-Octaprenyl-6-methoxy-1,4-benzoquinol + 2 ADP + 3 H+ + NADH + 2 phosphate  (cytosol)

9. 2-Octaprenyl-6-methoxy-benzoquinol methylase (OMBZLM), EC 2.1.1.201
   2-Octaprenyl-6-methoxy-1,4-benzoquinol + S-Adenosyl-L-methionine => 2-Octaprenyl-3-methyl-6-methoxy- 1,4-benzoquinol + S-Adenosyl-L-homocysteine + H+  (cytosol)
   Genes: Sphingomonas_sp._MAG_02__testmultiplegenomes.RAST.CDS.2387

10. 2-Octaprenyl-3-methyl-6-methoxy-1,4-benzoquinol hydroxylase (anaerobic) (OMMBLHX3)
   2-Octaprenyl-3-methyl-6-methoxy- 1,4-benzoquinol + 2 ATP + 3 H2O + NAD+ => 2-Octaprenyl-3-methyl-5-hydroxy-6-methoxy-1,4-benzoquinol + 2 ADP + 3 H+ + NADH + 2 phosphate  (cytosol)

11. 3-Dimethylubiquinonol 3-methyltransferase (DMQMT), EC 2.1.1.64
   2-Octaprenyl-3-methyl-5-hydroxy-6-methoxy-1,4-benzoquinol + S-Adenosyl-L-methionine => S-Adenosyl-L-homocysteine + H+ + Ubiquinol-8  (cytosol)
   Genes: Sphingomonas_sp._MAG_02__testmultiplegenomes.RAST.CDS.2120

12. isochorismate synthase (ICHORS), EC 5.4.4.2
   chorismate <=> Isochorismate  (cytosol)

13. 2 succinyl 6 hydroxy 2 4 cyclohexadiene 1 carboxylate synthase (2S6HCC)
   2-Oxoglutarate + H+ + Isochorismate <=> 2-Succinyl-6-hydroxy-2,4-cyclohexadiene-1-carboxylate + CO2 + Pyruvate  (cytosol)

14. O-succinylbenzoate-CoA synthase (SUCBZS), EC 4.2.1.113
   2-Succinyl-6-hydroxy-2,4-cyclohexadiene-1-carboxylate => H2O + o-Succinylbenzoate  (cytosol)

15. o-succinylbenzoate-CoA ligase (SUCBZL), EC 6.2.1.26
   ATP + CoA + o-Succinylbenzoate => AMP + Diphosphate + O-Succinylbenzoyl-CoA  (cytosol)

16. naphthoate synthase (NPHS), EC 4.1.3.36
   O-Succinylbenzoyl-CoA => CoA + 1,4-Dihydroxy-2-naphthoate  (cytosol)

17. 1,4-dihydroxy-2-naphthoate octaprenyltransferase (DHNAOT4), EC 2.5.1.74
   1,4-Dihydroxy-2-naphthoate + H+ + all-trans-Octaprenyl diphosphate => 2-Demethylmenaquinol 8 + CO2 + Diphosphate  (cytosol)

18. S-adenosylmethione:2-demthylmenaquinole methyltransferase (menaquinone 8) (AMMQLT8), EC 2.1.1.163
   2-Demethylmenaquinol 8 + S-Adenosyl-L-methionine => S-Adenosyl-L-homocysteine + H+ + Menaquinol 8  (cytosol)